Generated by homology with MetaCyc database (JunGeng/Microbiota-D3): formate assimilation into 5,10-methylenetetrahydrofolate
Organism: Clostridium sp.
3 reactions and 2 genes.

1. formate--tetrahydrofolate ligase;formate:tetrahydrofolate ligase;formyltetrahydrofolate synthetase;formate:tetrahydropteroylpolyglutamate ligase;formate-tetrahydrofolate ligase (FORMATETHFLIG-RXN), EC 6.3.4.3
   ATP + formate + H4PteGlun <=> ADP + FORMYL-THF-GLU-N + phosphate  (system)
   Genes: WP_008400758.1
   Rhea 20224; KEGG R00943

2. methenyl tetrahydrofolate cyclohydrolase;methenyltetrahydrofolate cyclohydrolase;5,10-methenyltetrahydrofolate 5-hydrolase (decyclizing);5,10-methenyl-tetrahydropteroyl-[gamma-Glu] 5-hydrolase (decyclizing) (METHENYLTHFCYCLOHYDRO-RXN), EC 3.5.4.9
   5-10-METHENYL-THF-GLU-N + H2O <=> FORMYL-THF-GLU-N + H+  (system)
   Genes: WP_008400760.1
   Rhea 23703; KEGG R01655

3. NADP-dependent methylene tetrahydrofolate dehydrogenase;NADP+-dependent methylenetetrahydrofolate dehydrogenase;NADP-dependent methylenetetrahydrofolate dehydrogenase;5,10-methylenetetrahydrofolate:NADP+ oxidoreductase (METHYLENETHFDEHYDROG-NADP-RXN), EC 1.5.1.5
   (-)CH2H4folate + NADP+ <=> 5-10-METHENYL-THF-GLU-N + NADPH  (system)
   Genes: WP_008400760.1
   Rhea 22815; KEGG R01220

Genes: WP_008400758.1, WP_008400760.1